A KEGG organism pathway
Organism: Coxiella endosymbiont of Amblyomma americanum (Prokaryotes > Bacteria > other Gammaproteobacteria > Coxiella)
Derived from the reference map by orthology, which does not show that the pathway is active here.

Reaction sequence 1 (genes listed for only part of it):
1. GTP => 2,5-Diamino-6-(5-phospho-D-ribosylamino)pyrimidin-4(3H)-one. GTP + 4 H2O <=> Formate + 2,5-Diamino-6-(5-phospho-D-ribosylamino)pyrimidin-4(3H)-one + 2 Orthophosphate (R00425, EC 3.5.4.25). Catalysed by 3,4-dihydroxy 2-butanone 4-phosphate synthase / GTP cyclohydrolase II: ribA (Z664_00985).
2. 2,5-Diamino-6-(5-phospho-D-ribosylamino)pyrimidin-4(3H)-one => 5-Amino-6-(5'-phosphoribosylamino)uracil. 2,5-Diamino-6-(5-phospho-D-ribosylamino)pyrimidin-4(3H)-one + H2O <=> 5-Amino-6-(5'-phosphoribosylamino)uracil + Ammonia (R03459, EC 3.5.4.26). Catalysed by diaminohydroxyphosphoribosylaminopyrimidine deaminase / 5-amino-6-(5-phosphoribosylamino)uracil reductase: ribD (Z664_00975).
3. 5-Amino-6-(5'-phosphoribosylamino)uracil => 5-Amino-6-(5'-phospho-D-ribitylamino)uracil. 5-Amino-6-(5'-phospho-D-ribitylamino)uracil + NADP+ <=> 5-Amino-6-(5'-phosphoribosylamino)uracil + NADPH + H+ (R03458, EC 1.1.1.193). Catalysed by diaminohydroxyphosphoribosylaminopyrimidine deaminase / 5-amino-6-(5-phosphoribosylamino)uracil reductase: ribD.
4. 5-Amino-6-(5'-phospho-D-ribitylamino)uracil => 5-Amino-6-(1-D-ribitylamino)uracil. Reaction R07280. No gene is listed for this step.
5. New starting compound: D-Ribulose 5-phosphate => L-3,4-Dihydroxybutan-2-one 4-phosphate. D-Ribulose 5-phosphate <=> L-3,4-Dihydroxybutan-2-one 4-phosphate + Formate (R07281, EC 4.1.99.12). Catalysed by 3,4-dihydroxy 2-butanone 4-phosphate synthase / GTP cyclohydrolase II: ribA.
6. 5-Amino-6-(1-D-ribitylamino)uracil + L-3,4-Dihydroxybutan-2-one 4-phosphate => 6,7-Dimethyl-8-(D-ribityl)lumazine. 5-Amino-6-(1-D-ribitylamino)uracil + L-3,4-Dihydroxybutan-2-one 4-phosphate <=> 6,7-Dimethyl-8-(D-ribityl)lumazine + 2 H2O + Orthophosphate (R04457, EC 2.5.1.78). Catalysed by 6,7-dimethyl-8-ribityllumazine synthase: ribH (Z664_00990).
7. 6,7-Dimethyl-8-(D-ribityl)lumazine => Riboflavin. 2 6,7-Dimethyl-8-(D-ribityl)lumazine <=> Riboflavin + 5-Amino-6-(1-D-ribitylamino)uracil (R00066, EC 2.5.1.9). Catalysed by riboflavin synthase: ribE (Z664_00980).
8. Riboflavin => FMN. ATP + Riboflavin <=> ADP + FMN (R00549, EC 2.7.1.26). Catalysed by riboflavin kinase / FMN adenylyltransferase: ribF (Z664_01955).
9. FMN => FAD. ATP + FMN <=> Diphosphate + FAD (R00161, EC 2.7.7.2). Catalysed by riboflavin kinase / FMN adenylyltransferase: ribF.

Compounds on the reference map, across all species:
FAD; GTP; FMN; D-Ribulose 5-phosphate; Dimethylallyl diphosphate; Riboflavin; Ribitol; Reduced riboflavin; 5-Amino-6-(5'-phosphoribosylamino)uracil; 2,5-Diamino-6-(5-phospho-D-ribosylamino)pyrimidin-4(3H)-one; FADH2; Prenol; Lumichrome; Reduced FMN; Dimethylbenzimidazole; 6,7-Dimethyl-8-(D-ribityl)lumazine; 5-Amino-6-(5'-phospho-D-ribitylamino)uracil; 5-Amino-6-(1-D-ribitylamino)uracil; 7-Hydroxy-6-methyl-8-ribityllumazine; L-3,4-Dihydroxybutan-2-one 4-phosphate; 2-Amino-5-formylamino-6-(5-phospho-D-ribosylamino)pyrimidin-4(3H)-one; 2,5-Diamino-6-(5-phospho-D-ribitylamino)pyrimidin-4(3H)-one; Dimethylallyl phosphate; Prenylated FMNH2

This pathway is Riboflavin metabolism - Coxiella endosymbiont of Amblyomma americanum.
KEGG pathway cea00740
Class: Metabolism > Metabolism of cofactors and vitamins

Related pathways:
* Pentose phosphate pathway; Purine metabolism; Porphyrin metabolism; Terpenoid backbone biosynthesis
